309885.0 (lanl/friendlyNets): Vitamin B6 metabolism
Organism: Deinococcus hopiensis
9 reactions and 7 genes.
The model file names no subsystems; reactions are grouped by the subsystem or pathway that their identifiers have in BiGG, VMH, KEGG or MetaCyc, so a group may be only a fragment of its pathway.

1. Pyridoxine:NADP+ 4-oxidoreductase, EC 1.1.1.65
   Pyridoxol + NADP <=> Pyridoxal + NADPH + H+  (cytosol)
   Genes: SMB79343.1

2. ATP:pyridoxal 5'-phosphotransferase, EC 2.7.1.35
   ATP + Pyridoxal => ADP + Pyridoxal phosphate + H+  (cytosol)
   Genes: SMB88644.1

3. pyridoxal-5'-phosphate phosphohydrolase, EC 3.1.3.74
   H2O + Pyridoxal phosphate => Phosphate + Pyridoxal  (cytosol)
   Genes: SMB85829.1

4. O-Phospho-4-hydroxy-L-threonine phospho-lyase (adding water), EC 4.2.3.1
   4-(Phosphonooxy)-threonine + H2O => 4-Hydroxy-L-threonine + Phosphate  (cytosol)
   Genes: SMB91477.1

5. ATP:pyridoxine 5'-phosphotransferase, EC 2.7.1.-, 2.7.1.35
   ATP + Pyridoxol => Pyridoxine phosphate + ADP + H+  (cytosol)
   Genes: SMB88644.1

6. Pyridoxine 5-phosphate:oxygen oxidoreductase (deaminating), EC 1.4.3.5
   O2 + Pyridoxine phosphate => Pyridoxal phosphate + H2O2  (cytosol)
   Genes: SMB95076.1

7. ATP:pyridoxal 5'-phosphotransferase, EC 2.7.1.35
   PM + ATP => ADP + H+ + Pyridoxamine phosphate  (cytosol)
   Genes: SMB88644.1

8. Pyridoxamine-5'-phosphate:oxygen oxidoreductase (deaminating), EC 1.4.3.5
   Pyridoxamine phosphate + H2O + O2 => Pyridoxal phosphate + NH3 + H2O2  (cytosol)
   Genes: SMB95076.1

9. Pyridoxal 5-phosphate synthase
   L-Glutamine + Glyceraldehyde3-phosphate + D-Ribulose5-phosphate => 3 H2O + Phosphate + Pyridoxal phosphate + L-Glutamate + H+  (cytosol)
   Genes: SMB92511.1 or SMB92512.1

Genes: SMB95076.1, SMB79343.1, SMB85829.1, SMB88644.1, SMB91477.1, SMB92511.1, SMB92512.1